One subsystem of E. coli iJR904 (bioasp/meneco-pp), a genome-scale metabolic model of an organism or community that the file does not name: 5 reactions.
The model file names no subsystems; reactions are grouped by the subsystem or pathway that their identifiers have in BiGG, VMH, KEGG or MetaCyc, so a group may be only a fragment of its pathway.

reaction | equation | compartment | EC | gene rule | PMID
Phosphoadenylyl-sulfate reductase (thioredoxin) | 3'-Phosphoadenylyl sulfate + Reduced thioredoxin => Sulfite + 2 H+ + Oxidized thioredoxin + Adenosine 3',5'-bisphosphate | cytosol | 1.8.4.8 | - | -
3',5'-bisphosphate nucleotidase | H2O + Adenosine 3',5'-bisphosphate => Phosphate + AMP C10H12N5O7P | cytosol | 3.1.3.7, 3.1.3.97 | - | -
Sulfate adenyltransferase | ATP C10H12N5O13P3 + GTP C10H12N5O14P3 + H2O + Sulfate => Diphosphate + Phosphate + GDP C10H12N5O11P2 + Adenosine 5'-phosphosulfate | cytosol | 2.7.7.4 | - | -
Serine O-acetyltransferase | Acetyl-CoA + ser-L <=> O-Acetyl-L-serine + Coenzyme A | cytosol | 2.3.1.30 | - | -
Cysteine synthase | O-Acetyl-L-serine + Hydrogen sulfide => Acetate + H+ + cys-L | cytosol | 2.5.1.47, 2.5.1.65 | - | -

Subsystem: Cysteine Metabolism